filtered-Reactions.tbl (DriesClose/Validation-PaRMMoSaHN): L-glutamine biosynthesis I
Organism: an organism or community that the file does not name
3 reactions and 1 gene.

reaction | equation | compartment | EC | gene rule | PMID
L-Glutamate:ammonia ligase (ADP-forming) | NH3 + ATP + L-Glutamate → H+ + ADP + Phosphate + L-Glutamine | cytosol | 6.3.1.2 | NOEMGP_00135 | -
glutamine synthetase, putative | NH3 + ATP + Undecaprenyl-diphospho-N-acetylmuramoyl-(N-acetylglucosamine)-L-alanyl-D-glutamyl-L-lysyl-D-alanyl-D-alanine → H+ + ADP + Phosphate + Undecaprenyl-diphospho-N-acetylmuramoyl-(N-acetylglucosamine)-L-alanyl-D-glutaminyl-L-lysyl-D-alanyl-D-alanine | cytosol | 6.3.1.2 | NOEMGP_00135 | -
glutamine synthetase, putative | NH3 + ATP + Undecaprenyl-diphospho-N-acetylmuramoyl--N-acetylglucosamine-L-ala-D-glu-meso-2-6-diaminopimeloyl-D-ala-D-ala → H+ + ADP + Phosphate + Undecaprenyl-diphospho-N-acetylmuramoyl-(N-acetylglucosamine)-L-alanyl-D-glutaminyl-meso-2,6-diaminopimeloyl-D-alanyl-D-alanine | cytosol | 6.3.1.2 | NOEMGP_00135 | -